A KEGG organism pathway
Organism: Ralstonia pseudosolanacearum FQY_4 (Prokaryotes > Bacteria > Betaproteobacteria > Ralstonia)
Projected from a reference pathway through KEGG orthologs, so not all of it need apply to this organism.

[Reaction sequence 1]
(1) Phosphoenolpyruvate + CO2 => Oxaloacetate. Orthophosphate + Oxaloacetate <=> H2O + Phosphoenolpyruvate + CO2 (R00345, EC 4.1.1.31). Catalysed by phosphoenolpyruvate carboxylase: F504_2311.
(2) Oxaloacetate => (S)-Malate. (S)-Malate + NAD+ <=> Oxaloacetate + NADH + H+ (R00342, EC 1.1.1.37). Catalysed by malate dehydrogenase: F504_1948.

[Reaction sequence 2 (genes listed for only part of it)]
(1) CO2 + D-Ribulose 1,5-bisphosphate => 3-Phospho-D-glycerate. Reaction R00024. No gene is listed for this step.
(2) 3-Phospho-D-glycerate => 3-Phospho-D-glyceroyl phosphate. ATP + 3-Phospho-D-glycerate <=> ADP + 3-Phospho-D-glyceroyl phosphate (R01512, EC 2.7.2.3). Catalysed by phosphoglycerate kinase: F504_584.
(3) 3-Phospho-D-glyceroyl phosphate => D-Glyceraldehyde 3-phosphate. D-Glyceraldehyde 3-phosphate + Orthophosphate + NAD+ <=> 3-Phospho-D-glyceroyl phosphate + NADH + H+ (R01061, EC 1.2.1.12). Catalysed by glyceraldehyde 3-phosphate dehydrogenase (phosphorylating): F504_2675.
(4) D-Glyceraldehyde 3-phosphate <=> Glycerone phosphate (R01015, EC 5.3.1.1). Catalysed by triosephosphate isomerase (TIM): F504_2018.
(5) D-Glyceraldehyde 3-phosphate + Glycerone phosphate => D-Fructose 1,6-bisphosphate. D-Fructose 1,6-bisphosphate <=> Glycerone phosphate + D-Glyceraldehyde 3-phosphate (R01068, EC 4.1.2.13). Catalysed by fructose-bisphosphate aldolase, class II: F504_586.
(6) D-Fructose 1,6-bisphosphate => D-Fructose 6-phosphate. D-Fructose 1,6-bisphosphate + H2O <=> D-Fructose 6-phosphate + Orthophosphate (R00762, EC 3.1.3.11). Catalysed by fructose-1,6-bisphosphatase I: F504_2080.
(7) D-Fructose 6-phosphate + D-Glyceraldehyde 3-phosphate <=> D-Erythrose 4-phosphate + D-Xylulose 5-phosphate (R01067, EC 2.2.1.1). Catalysed by transketolase: F504_2676.
(8) D-Erythrose 4-phosphate + Glycerone phosphate => Sedoheptulose 1,7-bisphosphate. Sedoheptulose 1,7-bisphosphate <=> Glycerone phosphate + D-Erythrose 4-phosphate (R01829, EC 4.1.2.13). Catalysed by fructose-bisphosphate aldolase, class II: F504_586.
(9) From the product of step 7: D-Erythrose 4-phosphate + D-Fructose 6-phosphate => Sedoheptulose 7-phosphate + D-Glyceraldehyde 3-phosphate. Sedoheptulose 7-phosphate + D-Glyceraldehyde 3-phosphate <=> D-Erythrose 4-phosphate + D-Fructose 6-phosphate (R08575, EC 2.2.1.2). Catalysed by transaldolase: F504_1257.
(10) From the product of step 8: Sedoheptulose 1,7-bisphosphate => Sedoheptulose 7-phosphate. Reaction R01845. No gene is listed for this step.
(11) Sedoheptulose 7-phosphate + D-Glyceraldehyde 3-phosphate <=> D-Ribose 5-phosphate + D-Xylulose 5-phosphate (R01641, EC 2.2.1.1). Catalysed by transketolase: F504_2676.
(12) D-Ribose 5-phosphate <=> D-Ribulose 5-phosphate (R01056, EC 5.3.1.6). Catalysed by ribose 5-phosphate isomerase A: F504_1258.
(13) From the product of step 11: D-Xylulose 5-phosphate => D-Ribulose 5-phosphate. D-Ribulose 5-phosphate <=> D-Xylulose 5-phosphate (R01529, EC 5.1.3.1). Catalysed by ribulose-phosphate 3-epimerase: F504_2807.
(14) D-Ribulose 5-phosphate => D-Ribulose 1,5-bisphosphate. Reaction R01523. No gene is listed for this step.

[Further reactions]
(S)-Malate <=> Pyruvate + CO2. (S)-Malate + NADP+ <=> Pyruvate + CO2 + NADPH + H+ (R00216, EC 1.1.1.40). Catalysed by malate dehydrogenase (oxaloacetate-decarboxylating)(NADP+): F504_1374, F504_2076, F504_2693.

This pathway is Carbon fixation in photosynthetic organisms - Ralstonia pseudosolanacearum FQY_4.
KEGG pathway rse00710
Class: Metabolism > Energy metabolism

[Modules complete in this genome]
CAM (Crassulacean acid metabolism), dark (M00168)
